Folate biosynthesis in Asticcacaulis excentricus CB 48
Subsystem of KBase model GCF_000175215.2, a genome-scale metabolic model of Asticcacaulis excentricus CB 48. It holds 13 reactions and 9 genes.
The model file names no subsystems; reactions are grouped by the subsystem or pathway that their identifiers have in BiGG, VMH, KEGG or MetaCyc, so a group may be only a fragment of its pathway.

1. chorismate:L-glutamine aminotransferase (rxn01257_c0), EC 2.6.1.85
   L-Glutamine + Chorismate ⇌ L-Glutamate + ADC  (cytosol)
   Genes: ASTEX_RS14225 or ASTEX_RS14225 or ASTEX_RS02115

2. 7,8-dihydropteroate:L-glutamate ligase (ADP-forming) (rxn01603_c0), EC 6.3.2.12, 6.3.2.17
   ATP + L-Glutamate + Dihydropteroate → ADP + Phosphate + H+ + Dihydrofolate  (cytosol)
   Genes: ASTEX_RS11630

3. Tetrahydrofolate:L-glutamate gamma-ligase (ADP-forming) (rxn00689_c0), EC 6.3.2.17
   ATP + L-Glutamate + Tetrahydrofolate → ADP + Phosphate + H+ + THF-L-glutamate  (cytosol)
   Genes: ASTEX_RS11630

4. 4-amino-4-deoxychorismate pyruvate-lyase (rxn03841_c0), EC 4.1.3.38
   ADC → Pyruvate + H+ + ABEE  (cytosol)

5. 2-amino-4-hydroxy-6-hydroxymethyl-7,8-dihydropteridine-diphosphate:4-aminobenzoate 2-amino-4-hydroxydihydropteridine-6-methenyltransferase (rxn02201_c0), EC 2.5.1.15
   ABEE + 2-Amino-4-hydroxy-6-hydroxymethyl-7-8-dihydropteridinediphosphate → PPi + H+ + Dihydropteroate  (cytosol)
   Genes: ASTEX_RS08840

6. 2-amino-4-hydroxy-6-hydroxymethyl-7,8-dihydropteridine:4-aminobenzoate 2-amino-4-hydroxydihydropteridine-6-methenyltransferase (rxn02200_c0), EC 2.5.1.15
   ABEE + 6-hydroxymethyl dihydropterin ⇌ H2O + Dihydropteroate  (cytosol)
   Genes: ASTEX_RS08840

7. GTP 8,9-hydrolase (rxn00302_c0), EC 3.5.4.16
   H2O + GTP → Formamidopyrimidine nucleoside triphosphate  (cytosol)
   Genes: ASTEX_RS08765

8. formamidopyrimidine nucleoside triphosphate amidohydrolase (rxn03419_c0), EC 3.5.4.16
   H2O + Formamidopyrimidine nucleoside triphosphate ⇌ Formate + H+ + 2,5-Diaminopyrimidine nucleoside triphosphate  (cytosol)
   Genes: ASTEX_RS08765

9. 2,5-Diaminopyrimidine nucleoside triphosphate mutase (rxn03421_c0), EC 3.5.4.16
   2,5-Diaminopyrimidine nucleoside triphosphate ⇌ 2,5-Diamino-6-(5'-triphosphoryl-3',4'-trihydroxy-2'-oxopentyl)- amino-4-oxopyrimidine  (cytosol)
   Genes: ASTEX_RS08765

10. 2-Amino-4-hydroxy-6-(erythro-1,2,3-trihydroxypropyl) dihydropteridine triphosphate hydrolase (rxn03174_c0), EC 3.5.4.16
   2,5-Diamino-6-(5'-triphosphoryl-3',4'-trihydroxy-2'-oxopentyl)- amino-4-oxopyrimidine → H2O + 7,8-Dihydroneopterin 3'-triphosphate  (cytosol)
   Genes: ASTEX_RS08765

11. 2-Amino-4-hydroxy-6-(erythro-1,2,3-trihydroxypropyl) dihydropteridine triphosphate phosphohydrolase (alkaline optimum) (rxn03167_c0), EC 3.1.3.1
   3 H2O + 7,8-Dihydroneopterin 3'-triphosphate → 3 Phosphate + 3 H+ + Dihydroneopterin  (cytosol)
   Genes: ASTEX_RS01840 and ASTEX_RS17510

12. 2-amino-4-hydroxy-6-(D-erythro-1,2,3-trihydroxypropyl)-7,8-dihydropteridine glycolaldehyde-lyase (rxn02504_c0), EC 4.1.2.25
   Dihydroneopterin ⇌ Glycolaldehyde + 6-hydroxymethyl dihydropterin  (cytosol)
   Genes: ASTEX_RS03345

13. ATP:2-amino-4-hydroxy-6-hydroxymethyl-7,8-dihydropteridine 6'-pyrophosphotransferase (rxn02503_c0), EC 2.7.6.3
   ATP + 6-hydroxymethyl dihydropterin ⇌ AMP + H+ + 2-Amino-4-hydroxy-6-hydroxymethyl-7-8-dihydropteridinediphosphate  (cytosol)
   Genes: ASTEX_RS14755

Genes: ASTEX_RS08840, ASTEX_RS03345, ASTEX_RS08765, ASTEX_RS14755, ASTEX_RS01840, ASTEX_RS17510, ASTEX_RS14225, ASTEX_RS02115, ASTEX_RS11630